De Novo Triacylglycerol Biosynthesis TG(14:0/18:0/22:2(13Z,16Z)) (SMP0072804, PW073820)

Organism: Bos taurus
Category: Metabolic

Description
A triglyceride (TG, triacylglycerol, TAG, or triacylglyceride) is an ester derived from glycerol and three fatty acids. Triglycerides are the main constituents of body fat in humans and other animals, as well as vegetable fat. They are also present in the blood to enable the bidirectional transference of adipose fat and blood glucose from the liver, and are a major component of human skin oils (Wikipedia). De novo biosynthesis of triglycerides is also known as the phosphatidic acid pathway, and it is mainly associated with the liver and adipose tissue. All membrane-localized enzymes are coloured dark green in the image. First, dihydroxyacetone phosphate (or glycerone phosphate) from glycolysis is used by the cytosolic enzyme glycerol-3-phosphate dehydrogenase [NAD(+)] to synthesize sn-glycerol 3-phosphate. Second, the mitochondrial outer membrane enzyme glycerol-3-phosphate acyltransferase esterifies an acyl-group to the sn-1 position of sn-glycerol 3-phosphate to form 1-acyl-sn-glycerol 3-phosphate (lysophosphatidic acid or LPA). The next three steps are localized to the endoplasmic reticulum membrane. The enzyme 1-acyl-sn-glycerol-3-phosphate acyltransferase converts LPA into phosphatidic acid (1,2-diacyl-sn-glycerol 3-phosphate) by esterifying an acyl-group to the sn-2 position of the glycerol backbone. Next, magnesium-dependent phosphatidate phosphatase catalyzes the conversion of phosphatidic acid into diacylglycerol. Last, the enzyme diacylglycerol O-acyltransferase synthesizes triacylglycerol from diacylglycerol and a fatty acyl-CoA.

Proteins
Glycerol-3-phosphate dehydrogenase [NAD(+)], cytoplasmic (GPD1, Q5EA88); Dihydroxyacetone phosphate acyltransferase (GNPAT, A4IF87); Lipin 1 (LPIN1, E1BPE8); Diacylglycerol O-acyltransferase 1 (DGAT1, Q8MK44); 1-acyl-sn-glycerol-3-phosphate acyltransferase alpha (AGPAT1, Q95JH2)

Metabolites
Coenzyme A; DG(14:0/18:0/0:0); Dihydroxyacetone phosphate; Docosadienoyl-CoA; Glycerol 3-phosphate; Hydrogen Ion; LPA(14:0/0:0); NAD; NADH; PA(14:0/18:0); Phosphate; Stearoyl-CoA; TG(14:0/18:0/22:2(13Z,16Z)); Tetradecanoyl-CoA; Water

Reactions
1. NADH + Dihydroxyacetone phosphate + Hydrogen Ion => NAD + Glycerol 3-phosphate; enzyme: Glycerol-3-phosphate dehydrogenase [NAD(+)], cytoplasmic (GPD1)
2. Tetradecanoyl-CoA + Glycerol 3-phosphate => Coenzyme A + LPA(14:0/0:0); enzyme: Dihydroxyacetone phosphate acyltransferase (GNPAT)
3. Transport: LPA(14:0/0:0) [Mitochondrial Outer Membrane] => LPA(14:0/0:0) [Endoplasmic Reticulum Membrane]
4. Stearoyl-CoA + LPA(14:0/0:0) => Coenzyme A + PA(14:0/18:0); enzyme: 1-acyl-sn-glycerol-3-phosphate acyltransferase alpha (AGPAT1)
5. Water + PA(14:0/18:0) => DG(14:0/18:0/0:0) + Phosphate; enzyme: Lipin 1 (LPIN1)
6. DG(14:0/18:0/0:0) + Docosadienoyl-CoA => Coenzyme A + TG(14:0/18:0/22:2(13Z,16Z)); enzyme: Diacylglycerol O-acyltransferase 1 (DGAT1)

Linked pathways
Glycolysis via Dihydroxyacetone phosphate